TCA cycle in an organism or community that the file does not name
Subsystem of SRR9220388.asm1 (Gibbons-Lab/2021_microbiome_course_data), a genome-scale metabolic model of an organism or community that the file does not name. It holds 5 reactions and 12 genes.
The model file names no subsystems; reactions are grouped by the subsystem or pathway that their identifiers have in BiGG, VMH, KEGG or MetaCyc, so a group may be only a fragment of its pathway.

1. FRD5, EC 1.3.99.1
   Fumarate + Menaquinol 6 -> Menaquinone 6 + Succinate  (cytosol)
   Genes: k141_1500_22

2. 2-oxoglutarate synthase (rev) (OOR3r), EC 1.2.7.3
   2-Oxoglutarate + CoA + Oxidized ferredoxin -> H+ + CO2 + Reduced ferredoxin + Succinyl-CoA  (cytosol)
   Genes: k141_2038_1

3. Pyruvate carboxylase (PC), EC 6.4.1.1
   ATP + Bicarbonate + Pyruvate -> ADP + H+ + Oxaloacetate + Phosphate  (cytosol)
   Genes: k141_1112_2 or k141_1321_2 or k141_2737_1 or (k141_1321_2 and k141_2889_276)

4. Pyruvate dehydrogenase (dihydrolipoamide dehydrogenase) reversible (PDHcr), EC 1.8.1.4
   Dihydrolipoamide + NAD+ -> H+ + Lipoamide + NADH  (cytosol)
   Genes: k141_1037_59 or k141_1712_54 or k141_2013_31 or k141_3088_2 or k141_523_25

5. Oxoglutarate dehydrogenase (lipoamide) (AKGDa), EC 1.2.4.2
   2-Oxoglutarate + H+ + Lipoamide <-> CO2 + S Succinyldihydrolipoamide  (cytosol)
   Genes: k141_1710_28

Genes: k141_1710_28, k141_1500_22, k141_2038_1, k141_1112_2, k141_1321_2, k141_2737_1, k141_2889_276, k141_1037_59, k141_1712_54, k141_2013_31, k141_3088_2, k141_523_25